Pathway: Pinene, camphor and geraniol degradation - Vibrio cholerae O1 IEC224
KEGG pathway vci00907
Organism: Vibrio cholerae O1 IEC224 (Prokaryotes > Bacteria > other Gammaproteobacteria > Vibrio)
The steps and any description are KEGG's general ones. This genome's genes are matched to them by orthology.
Class: Metabolism > Metabolism of terpenoids and polyketides

Reactions:
* 7-Methyl-3-oxo-6-octenoyl-CoA => 5-Methylhex-4-enoyl-CoA. 7-Methyl-3-oxo-6-octenoyl-CoA + CoA <=> 5-Methylhex-4-enoyl-CoA + Acetyl-CoA (R08091, EC 2.3.1.16). Catalysed by acetyl-CoA acyltransferase: fadI (O3Y_04855), fadA (O3Y_13190).
* (2E)-5-Methylhexa-2,4-dienoyl-CoA => 3-Hydroxy-5-methylhex-4-enoyl-CoA. (2E)-5-Methylhexa-2,4-dienoyl-CoA + H2O <=> 3-Hydroxy-5-methylhex-4-enoyl-CoA (R08093, EC 4.2.1.17). Catalysed by 3-hydroxyacyl-CoA dehydrogenase / enoyl-CoA hydratase / 3-hydroxybutyryl-CoA epimerase: fadJ (O3Y_04860); 3-hydroxyacyl-CoA dehydrogenase / enoyl-CoA hydratase / 3-hydroxybutyryl-CoA epimerase / enoyl-CoA isomerase: fadB (O3Y_13185).
* 3-Hydroxy-5-methylhex-4-enoyl-CoA => 5-Methyl-3-oxo-4-hexenoyl-CoA. 3-Hydroxy-5-methylhex-4-enoyl-CoA + NAD+ <=> 5-Methyl-3-oxo-4-hexenoyl-CoA + NADH + H+ (R08094, EC 1.1.1.35). Catalysed by 3-hydroxyacyl-CoA dehydrogenase / enoyl-CoA hydratase / 3-hydroxybutyryl-CoA epimerase: fadJ; 3-hydroxyacyl-CoA dehydrogenase / enoyl-CoA hydratase / 3-hydroxybutyryl-CoA epimerase / enoyl-CoA isomerase: fadB.
* 5-Methyl-3-oxo-4-hexenoyl-CoA => 3-Methylcrotonyl-CoA. 5-Methyl-3-oxo-4-hexenoyl-CoA + CoA <=> 3-Methylcrotonyl-CoA + Acetyl-CoA (R08095, EC 2.3.1.16). Catalysed by acetyl-CoA acyltransferase: fadI, fadA.
* cis-2-Methyl-5-isopropylhexa-2,5-dienoyl-CoA => 3-Hydroxy-2,6-dimethyl-5-methylene-heptanoyl-CoA. cis-2-Methyl-5-isopropylhexa-2,5-dienoyl-CoA + H2O <=> 3-Hydroxy-2,6-dimethyl-5-methylene-heptanoyl-CoA (R06411, EC 4.2.1.17). Catalysed by 3-hydroxyacyl-CoA dehydrogenase / enoyl-CoA hydratase / 3-hydroxybutyryl-CoA epimerase: fadJ; 3-hydroxyacyl-CoA dehydrogenase / enoyl-CoA hydratase / 3-hydroxybutyryl-CoA epimerase / enoyl-CoA isomerase: fadB.
* trans-2-Methyl-5-isopropylhexa-2,5-dienoyl-CoA => 3-Hydroxy-2,6-dimethyl-5-methylene-heptanoyl-CoA. trans-2-Methyl-5-isopropylhexa-2,5-dienoyl-CoA + H2O <=> 3-Hydroxy-2,6-dimethyl-5-methylene-heptanoyl-CoA (R06412, EC 4.2.1.17). Catalysed by 3-hydroxyacyl-CoA dehydrogenase / enoyl-CoA hydratase / 3-hydroxybutyryl-CoA epimerase: fadJ; 3-hydroxyacyl-CoA dehydrogenase / enoyl-CoA hydratase / 3-hydroxybutyryl-CoA epimerase / enoyl-CoA isomerase: fadB.
